Membrane Lipid Metabolism in an organism or community that the file does not name
Subsystem of iECUMN_1333 (pascalaldo/bigg_models_data), a genome-scale metabolic model of an organism or community that the file does not name. It holds 49 reactions and 15 genes.
The model file names no subsystems; reactions are grouped by the subsystem or pathway that their identifiers have in BiGG, VMH, KEGG or MetaCyc, so a group may be only a fragment of its pathway.

reaction | equation | compartment | EC | gene rule | PMID
ACOAD1f: acyl-CoA dehydrogenase (butanoyl-CoA) | Butanoyl-CoA + FAD ⇌ Crotonoyl-CoA + FADH2 | cytosol | 1.3.3.6, 1.3.8.1, 1.3.8.7 | ECUMN_0242 | -
ECOAH1: 3-hydroxyacyl-CoA dehydratase (3-hydroxybutanoyl-CoA) | (S)-3-Hydroxybutanoyl-CoA ⇌ Crotonoyl-CoA + H2O | cytosol | 4.2.1.150, 4.2.1.17, 4.2.1.55 | ECUMN_4370 or ECUMN_2680 | -
ACOAD2f: acyl-CoA dehydrogenase (hexanoyl-CoA) | FAD + Hexanoyl-CoA (n-C6:0CoA) ⇌ FADH2 + trans-Hex-2-enoyl-CoA | cytosol | 1.3.99.3 | ECUMN_0242 | -
ECOAH2: 3-hydroxyacyl-CoA dehydratase (3-hydroxyhexanoyl-CoA) | (S)-3-Hydroxyhexanoyl-CoA ⇌ H2O + trans-Hex-2-enoyl-CoA | cytosol | 4.2.1.17, 4.2.1.74 | ECUMN_4370 or ECUMN_2680 | -
ACOAD3f: acyl-CoA dehydrogenase (octanoyl-CoA) | FAD + Octanoyl-CoA (n-C8:0CoA) ⇌ FADH2 + trans-Oct-2-enoyl-CoA | cytosol | 1.3.3.6, 1.3.8.7, 1.3.8.8 | ECUMN_0242 | -
ECOAH3: 3-hydroxyacyl-CoA dehydratase (3-hydroxyoctanoyl-CoA) | (S)-3-Hydroxyoctanoyl-CoA ⇌ H2O + trans-Oct-2-enoyl-CoA | cytosol | 4.2.1.17, 4.2.1.74 | ECUMN_4370 or ECUMN_2680 | -
ACOAD4f: acyl-CoA dehydrogenase (decanoyl-CoA) | Decanoyl-CoA (n-C10:0CoA) + FAD ⇌ trans-Dec-2-enoyl-CoA + FADH2 | cytosol | 1.3.99.3 | ECUMN_0242 | -
ECOAH4: 3-hydroxyacyl-CoA dehydratase (3-hydroxydecanoyl-CoA) | (S)-3-Hydroxydecanoyl-CoA ⇌ trans-Dec-2-enoyl-CoA + H2O | cytosol | 4.2.1.17, 4.2.1.74 | ECUMN_4370 or ECUMN_2680 | -
ACOAD5f: acyl-CoA dehydrogenase (dodecanoyl-CoA) | Dodecanoyl-CoA (n-C12:0CoA) + FAD ⇌ trans-Dodec-2-enoyl-CoA + FADH2 | cytosol | 1.3.3.6, 1.3.8.7, 1.3.8.8 | ECUMN_0242 | -
ECOAH5: 3-hydroxyacyl-CoA dehydratase (3-hydroxydodecanoyl-CoA) | (S)-3-Hydroxydodecanoyl-CoA ⇌ trans-Dodec-2-enoyl-CoA + H2O | cytosol | 4.2.1.17, 4.2.1.74 | ECUMN_4370 or ECUMN_2680 | -
ACOAD6f: acyl-CoA dehydrogenase (tetradecanoyl-CoA) | FAD + Tetradecanoyl-CoA (n-C14:0CoA) ⇌ FADH2 + trans-Tetradec-2-enoyl-CoA | cytosol | 1.3.3.6, 1.3.8.7, 1.3.8.8 | ECUMN_0242 | -
CTECOAI6: 3-cis-2-trans-enoyl-CoA isomerase | Tetradecenoyl-CoA (n-C14:1CoA) ⇌ trans-Tetradec-2-enoyl-CoA | cytosol | 5.3.3.8 | ECUMN_4370 | -
ECOAH6: 3-hydroxyacyl-CoA dehydratase (3-hydroxytetradecanoyl-CoA) | (S)-3-Hydroxytetradecanoyl-CoA ⇌ H2O + trans-Tetradec-2-enoyl-CoA | cytosol | 4.2.1.17, 4.2.1.74 | ECUMN_4370 or ECUMN_2680 | -
ACOAD8f: acyl-CoA dehydrogenase (octadecanoyl-CoA) | FAD + Stearoyl-CoA (n-C18:0CoA) ⇌ FADH2 + trans-Octadec-2-enoyl-CoA | cytosol | - | ECUMN_0242 | -
CTECOAI8: 3-cis-2-trans-enoyl-CoA isomerase | Octadecenoyl-CoA (n-C18:1CoA) ⇌ trans-Octadec-2-enoyl-CoA | cytosol | 5.3.3.8 | ECUMN_4370 | -
ECOAH8: 3-hydroxyacyl-CoA dehydratase (3-hydroxyoctadecanoyl-CoA) | (S)-3-Hydroxyoctadecanoyl-CoA ⇌ H2O + trans-Octadec-2-enoyl-CoA | cytosol | 4.2.1.134, 4.2.1.17 | ECUMN_4370 or ECUMN_2680 | -
CTECOAI7: 3-cis-2-trans-enoyl-CoA isomerase | Hexadecenoyl-CoA (n-C16:1CoA) ⇌ trans-Hexadec-2-enoyl-CoA | cytosol | 5.3.3.8 | ECUMN_4370 | -
ACOAD7f: acyl-CoA dehydrogenase (hexadecanoyl-CoA) | FAD + Palmitoyl-CoA (n-C16:0CoA) ⇌ FADH2 + trans-Hexadec-2-enoyl-CoA | cytosol | 1.3.3.6, 1.3.8.7, 1.3.8.8 | ECUMN_0242 | -
ECOAH7: 3-hydroxyacyl-CoA dehydratase (3-hydroxyhexadecanoyl-CoA) | (S)-3-Hydroxyhexadecanoyl-CoA ⇌ H2O + trans-Hexadec-2-enoyl-CoA | cytosol | 4.2.1.17, 4.2.1.74 | ECUMN_4370 or ECUMN_2680 | -
ACACT1r: acetyl-CoA C-acetyltransferase | 2 Acetyl-CoA ⇌ Acetoacetyl-CoA + CoA | cytosol | 2.3.1.9 | ECUMN_2562 or ECUMN_2681 or ECUMN_4369 | -
HACD1: 3-hydroxyacyl-CoA dehydrogenase (acetoacetyl-CoA) | Acetoacetyl-CoA + H+ + NADH ⇌ (S)-3-Hydroxybutanoyl-CoA + NAD+ | cytosol | 1.1.1.35 | ECUMN_4370 or ECUMN_2680 | -
HACD1i: 3 hydroxyacyl CoA dehydrogenase acetoacetyl CoA | (S)-3-Hydroxybutanoyl-CoA + NAD+ → Acetoacetyl-CoA + H+ + NADH | cytosol | 1.1.1.35 | ECUMN_4370 or ECUMN_2680 | -
ACACT2r: acetyl-CoA C-acyltransferase (butanoyl-CoA) (r) | Acetyl-CoA + Butanoyl-CoA ⇌ 3-Oxohexanoyl-CoA + CoA | cytosol | 2.3.1.16, 2.3.1.9 | ECUMN_2681 or ECUMN_4369 | -
HACD2: 3-hydroxyacyl-CoA dehydrogenase (3-oxohexanoyl-CoA) | 3-Oxohexanoyl-CoA + H+ + NADH ⇌ (S)-3-Hydroxyhexanoyl-CoA + NAD+ | cytosol | 1.1.1.211, 1.1.1.35 | ECUMN_4370 or ECUMN_2680 | -
HACD2i: 3 hydroxyacyl CoA dehydrogenase 3 oxohexanoyl CoA | (S)-3-Hydroxyhexanoyl-CoA + NAD+ → 3-Oxohexanoyl-CoA + H+ + NADH | cytosol | 1.1.1.211, 1.1.1.35 | ECUMN_4370 or ECUMN_2680 | -
ACACT3r: acetyl-CoA C-acyltransferase (hexanoyl-CoA) (r) | Acetyl-CoA + Hexanoyl-CoA (n-C6:0CoA) ⇌ 3-Oxooctanoyl-CoA + CoA | cytosol | 2.3.1.9 | ECUMN_2681 or ECUMN_4369 | -
HACD3: 3-hydroxyacyl-CoA dehydrogenase (3-oxooctanoyl-CoA) | 3-Oxooctanoyl-CoA + H+ + NADH ⇌ (S)-3-Hydroxyoctanoyl-CoA + NAD+ | cytosol | 1.1.1.211, 1.1.1.35 | ECUMN_4370 or ECUMN_2680 | -
HACD3i: 3 hydroxyacyl CoA dehydrogenase 3 oxooctanoyl CoA | (S)-3-Hydroxyoctanoyl-CoA + NAD+ → 3-Oxooctanoyl-CoA + H+ + NADH | cytosol | 1.1.1.211, 1.1.1.35 | ECUMN_2680 or ECUMN_4370 | -
ACACT4r: acetyl-CoA C-acyltransferase (octanoyl-CoA) (r) | Acetyl-CoA + Octanoyl-CoA (n-C8:0CoA) ⇌ 3-Oxodecanoyl-CoA + CoA | cytosol | 2.3.1.16, 2.3.1.9 | ECUMN_2681 or ECUMN_4369 | -
HACD4: 3-hydroxyacyl-CoA dehydrogenase (3-oxodecanoyl-CoA) | 3-Oxodecanoyl-CoA + H+ + NADH ⇌ (S)-3-Hydroxydecanoyl-CoA + NAD+ | cytosol | 1.1.1.211, 1.1.1.35 | ECUMN_4370 or ECUMN_2680 | -
HACD4i: 3 hydroxyacyl CoA dehydrogenase 3 oxodecanoyl CoA | (S)-3-Hydroxydecanoyl-CoA + NAD+ → 3-Oxodecanoyl-CoA + H+ + NADH | cytosol | 1.1.1.211, 1.1.1.35 | ECUMN_4370 or ECUMN_2680 | -
ACACT5r: acetyl-CoA C-acyltransferase (decanoyl-CoA) (r) | Acetyl-CoA + Decanoyl-CoA (n-C10:0CoA) ⇌ 3-Oxododecanoyl-CoA + CoA | cytosol | 2.3.1.9 | ECUMN_2681 or ECUMN_4369 | -
HACD5: 3-hydroxyacyl-CoA dehydrogenase (3-oxododecanoyl-CoA) | 3-Oxododecanoyl-CoA + H+ + NADH ⇌ (S)-3-Hydroxydodecanoyl-CoA + NAD+ | cytosol | 1.1.1.211, 1.1.1.35 | ECUMN_4370 or ECUMN_2680 | -
HACD5i: 3 hydroxyacyl CoA dehydrogenase 3 oxododecanoyl CoA | (S)-3-Hydroxydodecanoyl-CoA + NAD+ → 3-Oxododecanoyl-CoA + H+ + NADH | cytosol | 1.1.1.211, 1.1.1.35 | ECUMN_4370 or ECUMN_2680 | -
ACACT6r: acetyl-CoA C-acyltransferase (dodecanoyl-CoA) (r) | Acetyl-CoA + Dodecanoyl-CoA (n-C12:0CoA) ⇌ 3-Oxotetradecanoyl-CoA + CoA | cytosol | 2.3.1.16, 2.3.1.9 | ECUMN_2681 or ECUMN_4369 | -
HACD6: 3-hydroxyacyl-CoA dehydrogenase (3-oxotetradecanoyl-CoA) | 3-Oxotetradecanoyl-CoA + H+ + NADH ⇌ (S)-3-Hydroxytetradecanoyl-CoA + NAD+ | cytosol | 1.1.1.211, 1.1.1.35 | ECUMN_4370 or ECUMN_2680 | -
HACD6i: 3 hydroxyacyl CoA dehydrogenase 3 oxotetradecanoyl CoA | (S)-3-Hydroxytetradecanoyl-CoA + NAD+ → 3-Oxotetradecanoyl-CoA + H+ + NADH | cytosol | 1.1.1.211, 1.1.1.35 | ECUMN_4370 or ECUMN_2680 | -
ACACT7r: acetyl-CoA C-acyltransferase (tetradecanoyl-CoA) (r) | Acetyl-CoA + Tetradecanoyl-CoA (n-C14:0CoA) ⇌ 3-Oxohexadecanoyl-CoA + CoA | cytosol | 2.3.1.155, 2.3.1.16, 2.3.1.9 | ECUMN_2681 or ECUMN_4369 | -
HACD7: 3-hydroxyacyl-CoA dehydrogenase (3-oxohexadecanoyl-CoA) | 3-Oxohexadecanoyl-CoA + H+ + NADH ⇌ (S)-3-Hydroxyhexadecanoyl-CoA + NAD+ | cytosol | 1.1.1.211, 1.1.1.35 | ECUMN_4370 or ECUMN_2680 | -
HACD7i: 3 hydroxyacyl CoA dehydrogenase 3 oxohexadecanoyl CoA | (S)-3-Hydroxyhexadecanoyl-CoA + NAD+ → 3-Oxohexadecanoyl-CoA + H+ + NADH | cytosol | 1.1.1.211, 1.1.1.35 | ECUMN_4370 or ECUMN_2680 | -
ACACT8r: acetyl-CoA acyltransferase (hexadecanoyl-CoA), (r) | 3-Oxooctadecanoyl-CoA + CoA ⇌ Acetyl-CoA + Palmitoyl-CoA (n-C16:0CoA) | cytosol | - | ECUMN_2681 or ECUMN_4369 | -
ACCOAC: acetyl-CoA carboxylase | Acetyl-CoA + ATP + Bicarbonate → ADP + H+ + Malonyl-CoA + Phosphate | cytosol | 6.4.1.2 | ECUMN_0182 and ECUMN_2656 and ECUMN_3729 and ECUMN_3730 | -
MCOATA: Malonyl-CoA-ACP transacylase | acyl carrier protein + Malonyl-CoA ⇌ CoA + Malonyl-[acyl-carrier protein] | cytosol | 2.3.1.-, 2.3.1.0, 2.3.1.39 | ECUMN_1269 and ECUMN_1267 | -
KAS14: beta-ketoacyl-ACP synthase | Acetyl-ACP + H+ + Malonyl-[acyl-carrier protein] → acyl carrier protein + Acetoacetyl-ACP + CO2 | cytosol | 2.3.1.-, 2.3.1.179, 2.3.1.180 | ECUMN_2663 or ECUMN_1270 | -
ACOATA: Acetyl-CoA ACP transacylase | acyl carrier protein + Acetyl-CoA ⇌ Acetyl-ACP + CoA | cytosol | 2.3.1.-, 2.3.1.179, 2.3.1.180 | ECUMN_1269 and ECUMN_1266 | -
KAS15: beta-ketoacyl-ACP synthase (2) | Acetyl-CoA + H+ + Malonyl-[acyl-carrier protein] → Acetoacetyl-ACP + CO2 + CoA | cytosol | 2.3.1.180 | ECUMN_1266 | -
MACPD: Malonyl-ACP decarboxylase | H+ + Malonyl-[acyl-carrier protein] → Acetyl-ACP + CO2 | cytosol | 2.3.1, 4.1.1.87 | ECUMN_2663 | -
HACD8: 3-hydroxyacyl-CoA dehydrogenase (3-oxooctadecanoyl-CoA), peroxisomal | 3-Oxooctadecanoyl-CoA + H+ + NADH ⇌ (S)-3-Hydroxyoctadecanoyl-CoA + NAD+ | cytosol | 1.1.1.35 | ECUMN_4370 or ECUMN_2680 | -
HACD8i: 3 hydroxyacyl CoA dehydrogenase 3 oxooctadecanoyl CoA | (S)-3-Hydroxyoctadecanoyl-CoA + NAD+ → 3-Oxooctadecanoyl-CoA + H+ + NADH | cytosol | 1.1.1.35 | ECUMN_4370 or ECUMN_2680 | -